Pathway: Metabolic pathways - Streptococcus suis TL13 (serotype 16) (part 4 of 4)
KEGG pathway ssut01100
Organism: Streptococcus suis TL13 (serotype 16) (Prokaryotes > Bacteria > Bacilli > Streptococcus)
Genes are placed on KEGG's reference pathway by orthology. The organism may not use every step.

[Further reactions]
- Pyridoxamine phosphate <=> Pyridoxamine. ATP + Pyridoxamine <=> ADP + Pyridoxamine phosphate (R02493, EC 2.7.1.35). Catalysed by pyridoxine kinase: thrD, TL13_1384.
- O-Phospho-L-serine <=> L-Cysteine. O-Phospho-L-serine + Hydrogen sulfide <=> L-Cysteine + Orthophosphate (R07274, EC 2.5.1.47). Catalysed by cysteine synthase: cysM.
- Thymine <=> Thymidine. Thymidine + Orthophosphate <=> Thymine + 2-Deoxy-D-ribose 1-phosphate (R01570, EC 2.4.2.2). Catalysed by pyrimidine-nucleoside phosphorylase: deoA.
- Thymidine <=> dTMP. ATP + Thymidine <=> ADP + dTMP (R01567, EC 2.7.1.21). Catalysed by thymidine kinase: tdk (TL13_0973).
- dTTP <=> dTMP. dTTP + H2O <=> dTMP + Diphosphate (R11323, EC 3.6.1.-). Catalysed by nucleoside triphosphate pyrophosphatase: maf.
- Thymidine <=> dTMP. dTMP + H2O <=> Thymidine + Orthophosphate (R01569, EC 3.1.3.5, 3.1.3.-). Catalysed by 5'-nucleotidase: sntC; 2',3'-cyclic-nucleotide 2'-phosphodiesterase / 3'-nucleotidase / 5'-nucleotidase: sntC; 5'-nucleotidase / UDP-sugar diphosphatase: TL13_1916; pyrimidine 5'-nucleotidase: TL13_1059.
- Biotin <=> Biotinyl-5'-AMP. ATP + Biotin <=> Diphosphate + Biotinyl-5'-AMP (R01074, EC 6.3.4.15). Catalysed by BirA family transcriptional regulator, biotin operon repressor / biotin---[acetyl-CoA-carboxylase] ligase: birA (TL13_1427).
- Biotinyl-5'-AMP <=> Holo-[carboxylase]. Biotinyl-5'-AMP + Apo-[carboxylase] <=> AMP + Holo-[carboxylase] (R05145, EC 6.3.4.15). Catalysed by BirA family transcriptional regulator, biotin operon repressor / biotin---[acetyl-CoA-carboxylase] ligase: birA.
- HCO3- <=> CO2. HCO3- + H+ <=> CO2 + H2O (R10092, EC 4.2.1.1). Catalysed by carbonic anhydrase: TL13_1834.
- Maltose <=> D-Glucose. Amylose + n D-Glucose <=> n Maltose (R05196, EC 2.4.1.25). Catalysed by 4-alpha-glucanotransferase: malM, malQ.
- Tetrahydrobiopterin <=> 7,8-Dihydrobiopterin. Tetrahydrobiopterin + NADP+ <=> 7,8-Dihydrobiopterin + NADPH + H+ (R11765, EC 1.5.1.3). Catalysed by dihydrofolate reductase: dyr.
- Propanoate <=> Propanoyl phosphate. ATP + Propanoate <=> ADP + Propanoyl phosphate (R01353, EC 2.7.2.1). Catalysed by acetate kinase: ackA.
- D-Galactosamine 6-phosphate <=> D-Tagatose 6-phosphate. D-Galactosamine 6-phosphate + H2O <=> D-Tagatose 6-phosphate + Ammonia (R08365, EC 3.5.99.-). Catalysed by D-galactosamine 6-phosphate deaminase/isomerase: pgi (TL13_0230).
- D-Tagatose 6-phosphate <=> D-Tagatose 1,6-bisphosphate. D-Tagatose 6-phosphate + ATP <=> D-Tagatose 1,6-bisphosphate + ADP (R03236, EC 2.7.1.11). Catalysed by 6-phosphofructokinase 1: pfk.
- D-Tagatose 1,6-bisphosphate <=> D-Glyceraldehyde 3-phosphate. D-Tagatose 1,6-bisphosphate <=> Glycerone phosphate + D-Glyceraldehyde 3-phosphate (R01069, EC 4.1.2.40). Catalysed by tagatose 1,6-diphosphate aldolase: lacD2 (TL13_0731).
- D-Tagatose 6-phosphate <=> D-Tagatose 1,6-bisphosphate. CTP + D-Tagatose 6-phosphate <=> CDP + D-Tagatose 1,6-bisphosphate (R03237, EC 2.7.1.11). Catalysed by 6-phosphofructokinase 1: pfk.
- D-Tagatose 6-phosphate <=> D-Tagatose 1,6-bisphosphate. UTP + D-Tagatose 6-phosphate <=> UDP + D-Tagatose 1,6-bisphosphate (R03238, EC 2.7.1.11). Catalysed by 6-phosphofructokinase 1: pfk.
- D-Tagatose 6-phosphate <=> D-Tagatose 1,6-bisphosphate. ITP + D-Tagatose 6-phosphate <=> IDP + D-Tagatose 1,6-bisphosphate (R03239, EC 2.7.1.11). Catalysed by 6-phosphofructokinase 1: pfk.
- myo-Inositol 4-phosphate <=> myo-Inositol. myo-Inositol 4-phosphate + H2O <=> myo-Inositol + Orthophosphate (R01186, EC 3.1.3.25). Catalysed by myo-inositol-1(or 4)-monophosphatase: TL13_0847.
- Glycerone <=> Glycerone phosphate. Phosphoenolpyruvate + Glycerone <=> Pyruvate + Glycerone phosphate (R01012, EC 2.7.1.121). Catalysed by phosphoenolpyruvate---glycerone phosphotransferase subunit DhaK: dhaK (TL13_1763); phosphoenolpyruvate---glycerone phosphotransferase subunit DhaL: dhaL (TL13_1764); phosphoenolpyruvate---glycerone phosphotransferase subunit DhaM: dhaM (TL13_1765).
- Glycerone <=> Glycerol. Glycerol + NAD+ <=> Glycerone + NADH + H+ (R01034, EC 1.1.1.6). Catalysed by glycerol dehydrogenase: gldA (TL13_1075).
- Agmatine <=> N-Carbamoylputrescine. Agmatine + H2O <=> N-Carbamoylputrescine + Ammonia (R01416, EC 3.5.3.12). Catalysed by agmatine deiminase: TL13_1237.
- N-Carbamoylputrescine <=> Putrescine. N-Carbamoylputrescine + H2O <=> Putrescine + CO2 + Ammonia (R01152, EC 3.5.1.53). Catalysed by N-carbamoylputrescine amidase: TL13_1236.
- Putrescine <=> N-Acetylputrescine. Acetyl-CoA + Putrescine <=> CoA + N-Acetylputrescine (R01154, EC 2.3.1.57). Catalysed by diamine N-acetyltransferase: TL13_0406, TL13_0513.
- Agmatine <=> N1-[(S)-3-amino-3-carboxypropyl]agmatine. N1-[(S)-3-amino-3-carboxypropyl]agmatine + NADP+ + H2O <=> Agmatine + L-Aspartate 4-semialdehyde + NADPH + H+ (R13291, EC 1.5.1.55). Catalysed by carboxyaminopropylagmatine dehydrogenase: TL13_1239.
- N1-[(S)-3-amino-3-carboxypropyl]agmatine <=> N1-(3-Aminopropyl)agmatine. N1-[(S)-3-amino-3-carboxypropyl]agmatine <=> N1-(3-Aminopropyl)agmatine + CO2 (R13284, EC 4.1.1.127). Catalysed by carboxyaminopropylagmatine decarboxylase: TL13_1238.
- 3,4-Dihydroxymandelaldehyde <=> 3,4-Dihydroxyphenylethyleneglycol. 3,4-Dihydroxyphenylethyleneglycol + NAD+ <=> 3,4-Dihydroxymandelaldehyde + NADH + H+ (R04880, EC 1.1.1.1). Catalysed by acetaldehyde dehydrogenase / alcohol dehydrogenase: adhP; alcohol dehydrogenase, propanol-preferring: adhP.
- 3'-Phosphoadenylyl sulfate <=> Adenylyl sulfate. 3'-Phosphoadenylyl sulfate + H2O <=> Adenylyl sulfate + Orthophosphate (R00508, EC 3.1.3.7). Catalysed by bifunctional oligoribonuclease and PAP phosphatase NrnA: TL13_1341.
- UDP-L-arabinose <=> UDP-L-arabinofuranose (R09009, EC 5.4.99.9). Catalysed by UDP-galactopyranose mutase: glf, cps16W.
- Raffinose <=> Sucrose. Raffinose + H2O <=> D-Galactose + Sucrose (R01103, EC 3.2.1.22). Catalysed by alpha-galactosidase: aga (TL13_0215), aga (TL13_1365).
- Raffinose <=> Melibiose. Raffinose + H2O <=> Melibiose + D-Fructose (R02410, EC 3.2.1.26). Catalysed by beta-fructofuranosidase: TL13_0661, scrB.
- Melibiose <=> D-Glucose. Melibiose + H2O <=> D-Galactose + D-Glucose (R01101, EC 3.2.1.22). Catalysed by alpha-galactosidase: aga.
- Stachyose <=> D-Gal alpha 1->6D-Gal alpha 1->6D-Glucose. Stachyose + H2O <=> D-Gal alpha 1->6D-Gal alpha 1->6D-Glucose + D-Fructose (R03635, EC 3.2.1.26). Catalysed by beta-fructofuranosidase: TL13_0661, scrB.
- D-Gal alpha 1->6D-Gal alpha 1->6D-Glucose <=> D-Galactose. D-Gal alpha 1->6D-Gal alpha 1->6D-Glucose + H2O <=> D-Galactose + Melibiose (R05549, EC 3.2.1.22). Catalysed by alpha-galactosidase: aga.
- Raffinose <=> Stachyose. Stachyose + H2O <=> Raffinose + D-Galactose (R03634, EC 3.2.1.22). Catalysed by alpha-galactosidase: aga.
- sn-Glycerol 3-phosphate <=> Glycerone phosphate. sn-Glycerol 3-phosphate + NAD+ <=> Glycerone phosphate + NADH + H+ (R00842, EC 1.1.1.94). Catalysed by glycerol-3-phosphate dehydrogenase (NAD(P)+): gpsA (TL13_1845).
- sn-Glycerol 3-phosphate <=> Glycerone phosphate. sn-Glycerol 3-phosphate + NADP+ <=> Glycerone phosphate + NADPH + H+ (R00844, EC 1.1.1.94). Catalysed by glycerol-3-phosphate dehydrogenase (NAD(P)+): gpsA.
- sn-Glycerol 3-phosphate <=> Glycerone phosphate. sn-Glycerol 3-phosphate + Oxygen <=> Glycerone phosphate + Hydrogen peroxide (R00846, EC 1.1.3.21). Catalysed by alpha-glycerophosphate oxidase: glpO (TL13_1069).
- sn-Glycerol 3-phosphate <=> Glycerol. ATP + Glycerol <=> ADP + sn-Glycerol 3-phosphate (R00847, EC 2.7.1.30). Catalysed by glycerol kinase: glpK (TL13_1070).
- sn-Glycerol 3-phosphate <=> 1-Acyl-sn-glycerol 3-phosphate. Acyl phosphate + sn-Glycerol 3-phosphate <=> 1-Acyl-sn-glycerol 3-phosphate + Orthophosphate (R12241, EC 2.3.1.275). Catalysed by acyl phosphate:glycerol-3-phosphate acyltransferase: plsY (TL13_1046).
- 1,2-Diacyl-sn-glycerol <=> Phosphatidate. ATP + 1,2-Diacyl-sn-glycerol <=> ADP + Phosphatidate (R02240, EC 2.7.1.107). Catalysed by diacylglycerol kinase (ATP): TL13_0787.
- Diglucosyldiacylglycerol <=> Glycerophosphoglycoglycerolipid. Phosphatidylglycerol + Diglucosyldiacylglycerol <=> 1,2-Diacyl-sn-glycerol + Glycerophosphoglycoglycerolipid (R05081, EC 2.7.8.20). Catalysed by lipoteichoic acid synthase: ltaS (TL13_0724).
- 1,2-Diacyl-sn-glycerol <=> 1,2-Diacyl-3-alpha-D-glucosyl-sn-glycerol. UDP-glucose + 1,2-Diacyl-sn-glycerol <=> UDP + 1,2-Diacyl-3-alpha-D-glucosyl-sn-glycerol (R10850, EC 2.4.1.337). Catalysed by 1,2-diacylglycerol 3-alpha-glucosyltransferase: lafA (TL13_0629).
- 1,2-Diacyl-3-alpha-D-glucosyl-sn-glycerol <=> alpha-Kojibiosyldiacylglycerol. UDP-glucose + 1,2-Diacyl-3-alpha-D-glucosyl-sn-glycerol <=> UDP + alpha-Kojibiosyldiacylglycerol (R05164, EC 2.4.1.208). Catalysed by 1,2-diacylglycerol-3-alpha-glucose alpha-1,2-glucosyltransferase: lafB (TL13_0628).
- alpha-Kojibiosyldiacylglycerol <=> Glycerophosphoglycoglycerolipid. Phosphatidylglycerol + alpha-Kojibiosyldiacylglycerol <=> 1,2-Diacyl-sn-glycerol + Glycerophosphoglycoglycerolipid (R10849, EC 2.7.8.20). Catalysed by lipoteichoic acid synthase: ltaS.
- N-Acetyl-D-glucosamine 6-phosphate <=> D-Glucosamine 6-phosphate. N-Acetyl-D-glucosamine 6-phosphate + H2O <=> D-Glucosamine 6-phosphate + Acetate (R02059, EC 3.5.1.25). Catalysed by N-acetylglucosamine-6-phosphate deacetylase: TL13_0730.
- N-Acetyl-D-glucosamine 6-phosphate <=> N-Acetyl-D-mannosamine 6-phosphate (R02087, EC 5.1.3.9). Catalysed by N-acylglucosamine-6-phosphate 2-epimerase: TL13_0575.
- Lactosylceramide <=> Globotriaosylceramide. H2O + Globotriaosylceramide <=> D-Galactose + Lactosylceramide (R05961, EC 3.2.1.22). Catalysed by alpha-galactosidase: aga.
- Globotriaosylceramide <=> Globoside. H2O + Globoside <=> N-Acetyl-D-galactosamine + Globotriaosylceramide (R05963, EC 3.2.1.52). Catalysed by hexosaminidase: TL13_1157, TL13_1718.
- GM3 <=> GM2. GM2 + H2O <=> GM3 + N-Acetyl-D-galactosamine (R06004, EC 3.2.1.52). Catalysed by hexosaminidase: TL13_1157, TL13_1718.
- CDP-diacylglycerol <=> Phosphatidylglycerophosphate. CDP-diacylglycerol + sn-Glycerol 3-phosphate <=> CMP + Phosphatidylglycerophosphate (R01801, EC 2.7.8.5). Catalysed by CDP-diacylglycerol---glycerol-3-phosphate 3-phosphatidyltransferase: pgsA (TL13_1964).
- Phosphatidylglycerophosphate <=> Phosphatidylglycerol. Phosphatidylglycerophosphate + H2O <=> Phosphatidylglycerol + Orthophosphate (R02029, EC 3.1.3.27). Catalysed by phosphatidylglycerophosphatase: TL13_0401.
- Cardiolipin <=> Phosphatidylglycerol. 2 Phosphatidylglycerol <=> Cardiolipin + Glycerol (R07390, EC 2.7.8.-). Catalysed by cardiolipin synthase A/B: TL13_0686.
- D-Glucose 6-phosphate <=> D-Glucose. ATP + D-Glucose <=> ADP + D-Glucose 6-phosphate (R00299, EC 2.7.1.2). Catalysed by glucokinase: glkA.
- D-Glucose 6-phosphate <=> D-Fructose 6-phosphate (R00771, EC 5.3.1.9). Catalysed by glucose-6-phosphate isomerase: pgi.
- Lactosylceramide sulfate <=> Gangliotriaosylceramide-II3 sulfate. Gangliotriaosylceramide-II3 sulfate + H2O <=> Lactosylceramide sulfate + N-Acetyl-D-galactosamine (R12963, EC 3.2.1.52). Catalysed by hexosaminidase: TL13_1157, TL13_1718.
- Glutathione disulfide <=> Glutathione. 2 Glutathione + NADP+ <=> Glutathione disulfide + NADPH + H+ (R00115, EC 1.8.1.7). Catalysed by glutathione reductase (NADPH): gor (TL13_0536).
- Glutathione disulfide <=> Glutathione. Hydrogen peroxide + 2 Glutathione <=> Glutathione disulfide + 2 H2O (R00274, EC 1.11.1.9). Catalysed by glutathione peroxidase: TL13_1131.
- 4-Hydroxy-2-oxoglutarate <=> Glyoxylate. 4-Hydroxy-2-oxoglutarate <=> Pyruvate + Glyoxylate (R00470, EC 4.1.3.42). Catalysed by 2-dehydro-3-deoxyphosphogluconate aldolase / (4S)-4-hydroxy-2-oxoglutarate aldolase: dgoA.
- L-Asparagine <=> L-Aspartate. ATP + L-Aspartate + Ammonia <=> AMP + Diphosphate + L-Asparagine (R00483, EC 6.3.1.1). Catalysed by aspartate--ammonia ligase: TL13_0500.
- L-Asparagine <=> L-Aspartate. L-Asparagine + H2O <=> L-Aspartate + Ammonia (R00485, EC 3.5.1.1). Catalysed by L-asparaginase: TL13_0382.
- ITP <=> IMP. ITP + H2O <=> IMP + Diphosphate (R00720, EC 3.6.1.66). Catalysed by XTP/dITP diphosphohydrolase: rdgB.
- ITP <=> IDP. ATP + IDP <=> ADP + ITP (R00722, EC 2.7.4.6). Catalysed by nucleoside-diphosphate kinase: ndk.
- Ethanol <=> Acetaldehyde. Ethanol + NAD+ <=> Acetaldehyde + NADH + H+ (R00754, EC 1.1.1.1). Catalysed by acetaldehyde dehydrogenase / alcohol dehydrogenase: adhP; alcohol dehydrogenase, propanol-preferring: adhP.
- ADP-ribose <=> D-Ribose 5-phosphate. ADP-ribose + H2O <=> AMP + D-Ribose 5-phosphate (R01054, EC 3.6.1.13, 3.6.1.-). Catalysed by ADP-ribose diphosphatase: TL13_1387.
- Butanal <=> Butanoyl-CoA. Butanal + CoA + NAD+ <=> Butanoyl-CoA + NADH + H+ (R01172, EC 1.2.1.10). Catalysed by acetaldehyde dehydrogenase / alcohol dehydrogenase: adhP.
- O-Acetyl-L-homoserine <=> L-Homocysteine. O-Acetyl-L-homoserine + Hydrogen sulfide <=> L-Homocysteine + Acetate (R01287, EC 2.5.1.49). Catalysed by O-acetylhomoserine (thiol)-lyase: cysD.
- L-Asparagine <=> 2-Oxosuccinamate. L-Asparagine + 2-Oxo acid <=> 2-Oxosuccinamate + L-Amino acid (R01346, EC 2.6.1.14). Catalysed by asparagine---oxo-acid transaminase: aspC (TL13_1171).
- Deoxycytidine <=> dCMP. dCMP + H2O <=> Deoxycytidine + Orthophosphate (R01664, EC 3.1.3.5, 3.1.3.-). Catalysed by 5'-nucleotidase: sntC; 2',3'-cyclic-nucleotide 2'-phosphodiesterase / 3'-nucleotidase / 5'-nucleotidase: sntC; 5'-nucleotidase / UDP-sugar diphosphatase: TL13_1916; pyrimidine 5'-nucleotidase: TL13_1059.
- (R)-S-Lactoylglutathione <=> (R)-Lactate. (R)-S-Lactoylglutathione + H2O <=> Glutathione + (R)-Lactate (R01736, EC 3.1.2.6). Catalysed by hydroxyacylglutathione hydrolase: TL13_1217.
- O-Acetyl-L-homoserine <=> L-Homoserine. Acetyl-CoA + L-Homoserine <=> CoA + O-Acetyl-L-homoserine (R01776, EC 2.3.1.31). Catalysed by homoserine O-succinyltransferase/O-acetyltransferase: met.
- O-Acetyl-L-homoserine <=> L-Homocysteine. O-Acetyl-L-homoserine + Thiosulfate + Thioredoxin + H+ <=> L-Homocysteine + Sulfite + Thioredoxin disulfide + Acetate (R02026). Catalysed by cystathionine gamma-synthase: TL13_1368; O-acetylhomoserine (thiol)-lyase: cysD.
- (S)-Lactaldehyde <=> Methylglyoxal. (S)-Lactaldehyde + NAD+ <=> Methylglyoxal + NADH + H+ (R10715, EC 1.1.1.6). Catalysed by glycerol dehydrogenase: gldA.
- Nicotinamide-beta-riboside <=> Nicotinamide. Nicotinamide-beta-riboside + Orthophosphate <=> Nicotinamide + alpha-D-Ribose 1-phosphate (R02294, EC 2.4.2.1). Catalysed by purine-nucleoside phosphorylase: punA; purine-nucleoside phosphorylase: deoD.
- Nicotinamide-beta-riboside <=> Nicotinamide D-ribonucleotide. Nicotinamide D-ribonucleotide + H2O <=> Nicotinamide-beta-riboside + Orthophosphate (R02323, EC 3.1.3.5). Catalysed by 5'-nucleotidase: sntC; 2',3'-cyclic-nucleotide 2'-phosphodiesterase / 3'-nucleotidase / 5'-nucleotidase: sntC; 5'-nucleotidase / UDP-sugar diphosphatase: TL13_1916.
- Nicotinamide D-ribonucleotide <=> NAD+. ATP + Nicotinamide D-ribonucleotide <=> Diphosphate + NAD+ (R00137, EC 2.7.7.18). Catalysed by nicotinate-nucleotide adenylyltransferase: nadD.
- Deoxycytidine <=> Deoxyuridine. Deoxycytidine + H2O <=> Deoxyuridine + Ammonia (R02485, EC 3.5.4.5). Catalysed by cytidine deaminase: cdd.
- Deoxyuridine <=> dUMP. ATP + Deoxyuridine <=> ADP + dUMP (R02099, EC 2.7.1.21). Catalysed by thymidine kinase: tdk.
- Deoxyuridine <=> dUMP. dUMP + H2O <=> Deoxyuridine + Orthophosphate (R02102, EC 3.1.3.5, 3.1.3.-). Catalysed by 5'-nucleotidase: sntC; 2',3'-cyclic-nucleotide 2'-phosphodiesterase / 3'-nucleotidase / 5'-nucleotidase: sntC; 5'-nucleotidase / UDP-sugar diphosphatase: TL13_1916; pyrimidine 5'-nucleotidase: TL13_1059.
- Deoxyuridine <=> Uracil. Deoxyuridine + Orthophosphate <=> Uracil + 2-Deoxy-D-ribose 1-phosphate (R02484, EC 2.4.2.2, 2.4.2.1). Catalysed by pyrimidine-nucleoside phosphorylase: deoA; purine-nucleoside phosphorylase: punA; purine-nucleoside phosphorylase: deoD.
- (R)-S-Lactoylglutathione <=> Methylglyoxal. (R)-S-Lactoylglutathione <=> Glutathione + Methylglyoxal (R02530, EC 4.4.1.5). Catalysed by lactoylglutathione lyase: gloA (TL13_0655), gloA (TL13_1437).
- beta-D-Fructose 6-phosphate <=> alpha-D-Glucose 6-phosphate. alpha-D-Glucose 6-phosphate <=> beta-D-Fructose 6-phosphate (R02740, EC 5.3.1.9). Catalysed by glucose-6-phosphate isomerase: pgi.
- 2-Deoxy-D-ribose 1-phosphate <=> 2-Deoxy-D-ribose 5-phosphate (R02749, EC 5.4.2.7). Catalysed by phosphopentomutase: deoB.
- 2-Deoxy-D-ribose 5-phosphate <=> D-Glyceraldehyde 3-phosphate. 2-Deoxy-D-ribose 5-phosphate <=> D-Glyceraldehyde 3-phosphate + Acetaldehyde (R01066, EC 4.1.2.4). Catalysed by deoxyribose-phosphate aldolase: deoC (TL13_0863).
- 3-Oxoacyl-[acyl-carrier protein] <=> (3R)-3-Hydroxyacyl-[acyl-carrier protein]. (3R)-3-Hydroxyacyl-[acyl-carrier protein] + NADP+ <=> 3-Oxoacyl-[acyl-carrier protein] + NADPH + H+ (R02767, EC 1.1.1.100). Catalysed by 3-oxoacyl-[acyl-carrier protein] reductase: fabG.
- (3R)-3-Hydroxyacyl-[acyl-carrier protein] <=> trans-2,3-Dehydroacyl-[acyl-carrier protein]. (3R)-3-Hydroxyacyl-[acyl-carrier protein] <=> trans-2,3-Dehydroacyl-[acyl-carrier protein] + H2O (R10208, EC 4.2.1.59). Catalysed by 3-hydroxyacyl-[acyl-carrier-protein] dehydratase: fabZ.
- UDP-N-acetylmuramoyl-L-alanine <=> UDP-N-acetylmuramoyl-L-alanyl-D-glutamate. ATP + UDP-N-acetylmuramoyl-L-alanine + D-Glutamate <=> ADP + Orthophosphate + UDP-N-acetylmuramoyl-L-alanyl-D-glutamate (R02783, EC 6.3.2.9). Catalysed by UDP-N-acetylmuramoylalanine--D-glutamate ligase: murE (TL13_0503).
- UDP-N-acetylmuramoyl-L-alanyl-D-glutamate <=> UDP-N-acetylmuramoyl-L-alanyl-gamma-D-glutamyl-L-lysine. ATP + UDP-N-acetylmuramoyl-L-alanyl-D-glutamate + L-Lysine <=> ADP + Orthophosphate + UDP-N-acetylmuramoyl-L-alanyl-gamma-D-glutamyl-L-lysine (R02786, EC 6.3.2.7). Catalysed by UDP-N-acetylmuramoyl-L-alanyl-D-glutamate-L-lysine ligase: murE (TL13_1126).
- UDP-N-acetylmuramoyl-L-alanyl-gamma-D-glutamyl-L-lysine <=> UDPMurNAc(oyl-L-Ala-D-gamma-Glu-L-Lys-D-Ala-D-Ala). ATP + UDP-N-acetylmuramoyl-L-alanyl-gamma-D-glutamyl-L-lysine + D-Alanyl-D-alanine <=> ADP + Orthophosphate + UDPMurNAc(oyl-L-Ala-D-gamma-Glu-L-Lys-D-Ala-D-Ala) (R04573, EC 6.3.2.10). Catalysed by UDP-N-acetylmuramoyl-tripeptide--D-alanyl-D-alanine ligase: TL13_0649.
- UDPMurNAc(oyl-L-Ala-D-gamma-Glu-L-Lys-D-Ala-D-Ala) <=> MurAc(oyl-L-Ala-D-gamma-Glu-L-Lys-D-Ala-D-Ala)-diphospho-undecaprenol. UDPMurNAc(oyl-L-Ala-D-gamma-Glu-L-Lys-D-Ala-D-Ala) + di-trans,poly-cis-Undecaprenyl phosphate <=> UMP + MurAc(oyl-L-Ala-D-gamma-Glu-L-Lys-D-Ala-D-Ala)-diphospho-undecaprenol (R05629, EC 2.7.8.13). Catalysed by phospho-N-acetylmuramoyl-pentapeptide-transferase: mraY.
- MurAc(oyl-L-Ala-D-gamma-Glu-L-Lys-D-Ala-D-Ala)-diphospho-undecaprenol <=> Undecaprenyl-diphospho-N-acetylmuramoyl-(N-acetylglucosamine)-L-alanyl-gamma-D-glutamyl-L-lysyl-D-alanyl-D-alanine. MurAc(oyl-L-Ala-D-gamma-Glu-L-Lys-D-Ala-D-Ala)-diphospho-undecaprenol + UDP-N-acetyl-alpha-D-glucosamine <=> Undecaprenyl-diphospho-N-acetylmuramoyl-(N-acetylglucosamine)-L-alanyl-gamma-D-glutamyl-L-lysyl-D-alanyl-D-alanine + UDP (R05662, EC 2.4.1.227). Catalysed by UDP-N-acetylglucosamine--N-acetylmuramyl-(pentapeptide) pyrophosphoryl-undecaprenol N-acetylglucosamine transferase: TL13_0504.
- Undecaprenyl-diphospho-N-acetylmuramoyl-(N-acetylglucosamine)-L-alanyl-gamma-D-glutamyl-L-lysyl-D-alanyl-D-alanine <=> Undecaprenyl-diphospho-N-acetylmuramoyl-(N-acetylglucosamine)-L-alanyl-D-isoglutaminyl-L-lysyl-D-alanyl-D-alanine. ATP + Undecaprenyl-diphospho-N-acetylmuramoyl-(N-acetylglucosamine)-L-alanyl-gamma-D-glutamyl-L-lysyl-D-alanyl-D-alanine + Ammonia <=> ADP + Orthophosphate + Undecaprenyl-diphospho-N-acetylmuramoyl-(N-acetylglucosamine)-L-alanyl-D-isoglutaminyl-L-lysyl-D-alanyl-D-alanine (R05030, EC 6.3.5.13). Catalysed by lipid II isoglutaminyl synthase (glutamine-hydrolysing): TL13_1287; lipid II isoglutaminyl synthase (glutamine-hydrolysing): TL13_1286.
- XTP <=> Xanthosine 5'-phosphate. XTP + H2O <=> Xanthosine 5'-phosphate + Diphosphate (R02720, EC 3.6.1.66). Catalysed by XTP/dITP diphosphohydrolase: rdgB.
- Pantetheine <=> Pantetheine 4'-phosphate. ATP + Pantetheine <=> ADP + Pantetheine 4'-phosphate (R02971, EC 2.7.1.33). Catalysed by type I pantothenate kinase: coaA.
- 3-Mercaptolactate <=> Mercaptopyruvate. 3-Mercaptolactate + NAD+ <=> Mercaptopyruvate + NADH + H+ (R03104, EC 1.1.1.27). Catalysed by L-lactate dehydrogenase: ldh.
- UDP-N-acetylmuramoyl-L-alanine <=> UDP-N-acetylmuramate. ATP + UDP-N-acetylmuramate + L-Alanine <=> ADP + Orthophosphate + UDP-N-acetylmuramoyl-L-alanine (R03193, EC 6.3.2.8). Catalysed by UDP-N-acetylmuramate--alanine ligase: murC (TL13_1523).
- O-Acetyl-L-homoserine <=> L-Cystathionine. O-Acetyl-L-homoserine + L-Cysteine <=> L-Cystathionine + Acetate (R03217, EC 2.5.1.48). Catalysed by cystathionine gamma-synthase: TL13_1368.
- 2',3'-Cyclic AMP <=> 3'-AMP. 2',3'-Cyclic AMP + H2O <=> 3'-AMP (R03537, EC 3.1.4.16). Catalysed by 2',3'-cyclic-nucleotide 2'-phosphodiesterase / 3'-nucleotidase: TL13_1904; 2',3'-cyclic-nucleotide 2'-phosphodiesterase / 3'-nucleotidase / 5'-nucleotidase: sntC.
- 3'-AMP <=> Adenosine. 3'-AMP + H2O <=> Adenosine + Orthophosphate (R01562, EC 3.1.3.6). Catalysed by 2',3'-cyclic-nucleotide 2'-phosphodiesterase / 3'-nucleotidase: TL13_1904; 2',3'-cyclic-nucleotide 2'-phosphodiesterase / 3'-nucleotidase / 5'-nucleotidase: sntC.
- 2',3'-Cyclic UMP <=> 3'-UMP. 2',3'-Cyclic UMP + H2O <=> 3'-UMP (R03538, EC 3.1.4.16). Catalysed by 2',3'-cyclic-nucleotide 2'-phosphodiesterase / 3'-nucleotidase: TL13_1904; 2',3'-cyclic-nucleotide 2'-phosphodiesterase / 3'-nucleotidase / 5'-nucleotidase: sntC.
- 3'-UMP <=> Uridine. 3'-UMP + H2O <=> Uridine + Orthophosphate (R01877, EC 3.1.3.6). Catalysed by 2',3'-cyclic-nucleotide 2'-phosphodiesterase / 3'-nucleotidase: TL13_1904; 2',3'-cyclic-nucleotide 2'-phosphodiesterase / 3'-nucleotidase / 5'-nucleotidase: sntC.
- Carbamate <=> Carbamoyl phosphate. ATP + Carbamate <=> ADP + Carbamoyl phosphate (R01395, EC 2.7.2.2, 6.3.5.5). Catalysed by carbamate kinase: arcC; carbamoyl-phosphate synthase large subunit: carB; carbamoyl-phosphate synthase small subunit: carA.
- L-Selenocysteine <=> L-Alanine + Hydrogen selenide. L-Selenocysteine + Reduced acceptor <=> Hydrogen selenide + L-Alanine + Acceptor (R03599, EC 4.4.1.16). Catalysed by cysteine desulfurase / selenocysteine lyase: csdB (TL13_1660).
- Phylloquinone <=> Phylloquinol. Phylloquinone + NADH + H+ <=> Phylloquinol + NAD+ (R03816, EC 1.6.5.2). Catalysed by NAD(P)H dehydrogenase (quinone): TL13_1422.
- Glutaminyl-tRNA <=> L-Glutamyl-tRNA(Gln). Glutaminyl-tRNA + L-Glutamate + Orthophosphate + ADP <=> L-Glutamyl-tRNA(Gln) + L-Glutamine + ATP + H2O (R03905, EC 6.3.5.7). Catalysed by aspartyl-tRNA(Asn)/glutamyl-tRNA(Gln) amidotransferase subunit A: gatA (TL13_0391); aspartyl-tRNA(Asn)/glutamyl-tRNA(Gln) amidotransferase subunit B: gatB (TL13_0392); aspartyl-tRNA(Asn)/glutamyl-tRNA(Gln) amidotransferase subunit C: gatC (TL13_0390).
- L-Glutamyl-tRNA(Gln) <=> L-Glutamate. ATP + L-Glutamate + tRNA(Gln) <=> AMP + Diphosphate + L-Glutamyl-tRNA(Gln) (R03651, EC 6.1.1.24). Catalysed by nondiscriminating glutamyl-tRNA synthetase: gltX.
- 2',3'-Cyclic CMP <=> 3'-CMP. 2',3'-Cyclic CMP + H2O <=> 3'-CMP (R03929, EC 3.1.4.16). Catalysed by 2',3'-cyclic-nucleotide 2'-phosphodiesterase / 3'-nucleotidase: TL13_1904; 2',3'-cyclic-nucleotide 2'-phosphodiesterase / 3'-nucleotidase / 5'-nucleotidase: sntC.
- 3'-CMP <=> Cytidine. 3'-CMP + H2O <=> Cytidine + Orthophosphate (R02370, EC 3.1.3.6). Catalysed by 2',3'-cyclic-nucleotide 2'-phosphodiesterase / 3'-nucleotidase: TL13_1904; 2',3'-cyclic-nucleotide 2'-phosphodiesterase / 3'-nucleotidase / 5'-nucleotidase: sntC.
- Globoside <=> alpha-D-Galactosyl-(1->4)-beta-D-galactosyl-(1->4)-beta-D-glucosyl-(1<->1)-ceramide. alpha-D-Galactosyl-(1->4)-beta-D-galactosyl-(1->4)-beta-D-glucosyl-(1<->1)-ceramide + N-Acetyl-D-galactosamine <=> Globoside + H2O (R04184, EC 3.2.1.52). Catalysed by hexosaminidase: TL13_1157, TL13_1718.
- alpha-D-Galactosyl-(1->4)-beta-D-galactosyl-(1->4)-beta-D-glucosyl-(1<->1)-ceramide <=> Lactosylceramide. alpha-D-Galactosyl-(1->4)-beta-D-galactosyl-(1->4)-beta-D-glucosyl-(1<->1)-ceramide + H2O <=> D-Galactose + Lactosylceramide (R03618, EC 3.2.1.22). Catalysed by alpha-galactosidase: aga.
- N-Acetyl-D-galactosaminyl-(N-acetylneuraminyl)-D-galactosyl-D-glucosylceramide <=> GM3. N-Acetyl-D-galactosaminyl-(N-acetylneuraminyl)-D-galactosyl-D-glucosylceramide + H2O <=> GM3 + N-Acetyl-D-galactosamine (R04586, EC 3.2.1.52). Catalysed by hexosaminidase: TL13_1157, TL13_1718.
- L-Selenocysteine <=> L-Selenocystathionine. O-Phosphorylhomoserine + L-Selenocysteine <=> L-Selenocystathionine + Orthophosphate (R04944, EC 2.5.1.48). Catalysed by cystathionine gamma-synthase: TL13_1368.
- L-Selenocystathionine <=> Selenohomocysteine. L-Selenocystathionine + H2O <=> Selenohomocysteine + Ammonia + Pyruvate (R04941, EC 4.4.1.13). Catalysed by cysteine-S-conjugate beta-lyase: aspC.
- Selenohomocysteine <=> L-Selenomethionine. Selenohomocysteine + 5-Methyltetrahydropteroyltri-L-glutamate <=> L-Selenomethionine + Tetrahydropteroyltri-L-glutamate (R09365, EC 2.1.1.14). Catalysed by 5-methyltetrahydropteroyltriglutamate--homocysteine methyltransferase: metE.
- L-Selenomethionine <=> Selenomethionyl-tRNA(Met). ATP + L-Selenomethionine + tRNA(Met) <=> AMP + Diphosphate + Selenomethionyl-tRNA(Met) (R04773, EC 6.1.1.10). Catalysed by methionyl-tRNA synthetase: metG (TL13_0743).
- L-Selenocysteine <=> L-Selenocystathionine. O-Succinyl-L-homoserine + L-Selenocysteine <=> L-Selenocystathionine + Succinate (R04946, EC 2.5.1.48). Catalysed by cystathionine gamma-synthase: TL13_1368.
- D-Urobilinogen <=> Bilirubin beta-diglucuronide. Bilirubin beta-diglucuronide + 2 H2O + 3 Reduced acceptor <=> D-Urobilinogen + 2 D-Glucuronate + 3 Acceptor (R04979, EC 3.2.1.31). Catalysed by beta-glucuronidase: uidA.
- GA2 <=> Lactosylceramide. GA2 + H2O <=> Lactosylceramide + N-Acetyl-D-galactosamine (R03492, EC 3.2.1.52). Catalysed by hexosaminidase: TL13_1157, TL13_1718.
- 2',3'-Cyclic GMP <=> Guanosine 3'-phosphate. 2',3'-Cyclic GMP + H2O <=> Guanosine 3'-phosphate (R05135, EC 3.1.4.16). Catalysed by 2',3'-cyclic-nucleotide 2'-phosphodiesterase / 3'-nucleotidase: TL13_1904; 2',3'-cyclic-nucleotide 2'-phosphodiesterase / 3'-nucleotidase / 5'-nucleotidase: sntC.
- Guanosine 3'-phosphate <=> Guanosine. Guanosine 3'-phosphate + H2O <=> Guanosine + Orthophosphate (R02148, EC 3.1.3.6). Catalysed by 2',3'-cyclic-nucleotide 2'-phosphodiesterase / 3'-nucleotidase: TL13_1904; 2',3'-cyclic-nucleotide 2'-phosphodiesterase / 3'-nucleotidase / 5'-nucleotidase: sntC.
- trans-3-Chloroallyl aldehyde <=> trans-3-Chloro-2-propene-1-ol. trans-3-Chloro-2-propene-1-ol + NAD+ <=> trans-3-Chloroallyl aldehyde + NADH + H+ (R05233, EC 1.1.1.1). Catalysed by acetaldehyde dehydrogenase / alcohol dehydrogenase: adhP; alcohol dehydrogenase, propanol-preferring: adhP.
- cis-3-Chloroallyl aldehyde <=> cis-3-Chloro-2-propene-1-ol. cis-3-Chloro-2-propene-1-ol + NAD+ <=> cis-3-Chloroallyl aldehyde + NADH + H+ (R05234, EC 1.1.1.1). Catalysed by acetaldehyde dehydrogenase / alcohol dehydrogenase: adhP; alcohol dehydrogenase, propanol-preferring: adhP.
- 4-Chlorocatechol <=> 5-Chloro-2-hydroxymuconic semialdehyde. 4-Chlorocatechol + Oxygen <=> 5-Chloro-2-hydroxymuconic semialdehyde (R05406, EC 1.13.11.2). Catalysed by catechol 2,3-dioxygenase: TL13_1468.
- L-Allothreonine <=> Glycine. L-Allothreonine <=> Glycine + Acetaldehyde (R06171, EC 4.1.2.48). Catalysed by threonine aldolase: TL13_1035.
- (R)-Lipoate <=> Lipoyl-AMP. ATP + (R)-Lipoate <=> Diphosphate + Lipoyl-AMP (R07770, EC 6.3.1.20). Catalysed by lipoate---protein ligase: TL13_0336, TL13_1624.
- Maltose 6'-phosphate <=> Maltose. Maltose 6'-phosphate + H2O <=> Maltose + Orthophosphate (R10486, EC 3.1.3.90). Catalysed by maltose 6'-phosphate phosphatase: exoC (TL13_0421).
- Propane-1,2-diol <=> Hydroxyacetone. Propane-1,2-diol + NAD+ <=> Hydroxyacetone + NADH + H+ (R10717, EC 1.1.1.6). Catalysed by glycerol dehydrogenase: gldA.
- L-Allothreonine <=> L-2-Amino-3-oxobutanoic acid. L-Allothreonine + NADP+ <=> L-2-Amino-3-oxobutanoic acid + NADPH + H+ (R10851, EC 1.1.1.381). Catalysed by 3-hydroxy acid dehydrogenase / malonic semialdehyde reductase: TL13_0965.
- (S)-2-Aminobutanoate <=> 2-Oxobutanoate. (S)-2-Aminobutanoate + 2-Oxoglutarate <=> 2-Oxobutanoate + L-Glutamate (R10991, EC 2.6.1.42). Catalysed by branched-chain amino acid aminotransferase: TL13_1041.
- (S)-2-Aminobutanoate <=> gamma-L-Glutamyl-L-2-aminobutyrate. ATP + L-Glutamate + (S)-2-Aminobutanoate <=> ADP + Orthophosphate + gamma-L-Glutamyl-L-2-aminobutyrate (R10993, EC 6.3.2.2). Catalysed by glutamate---cysteine ligase: gshF.
- (R)-Lipoate <=> Enzyme N6-(lipoyl)lysine. ATP + (R)-Lipoate + [Lipoyl-carrier protein]-L-lysine <=> Protein N6-(lipoyl)lysine + AMP + Diphosphate (R11143, EC 6.3.1.20). Catalysed by lipoate---protein ligase: TL13_0336, TL13_1624.
- Acyl-[acyl-carrier protein] <=> Acyl phosphate. Acyl-[acyl-carrier protein] + Orthophosphate <=> Acyl phosphate + Acyl-carrier protein (R12240, EC 2.3.1.274). Catalysed by phosphate acyltransferase: plsX (TL13_0043).
- (R)-Lipoate <=> Lipoylprotein. ATP + (R)-Lipoate + Glycine cleavage system H <=> Lipoylprotein + AMP + Diphosphate (R12433, EC 6.3.1.20). Catalysed by lipoate---protein ligase: TL13_0336, TL13_1624.
- Dihydrolipoate <=> Dihydrolipoyl-AMP. ATP + Dihydrolipoate <=> Dihydrolipoyl-AMP + Diphosphate (R12434). Catalysed by lipoate---protein ligase: TL13_0336, TL13_1624.
- Acyl-[acyl-carrier protein] + Malonyl-[acyl-carrier protein] <=> 3-Oxoacyl-[acyl-carrier protein] + CO2 + Acyl-carrier protein (R02768, EC 2.3.1.179). Catalysed by 3-oxoacyl-[acyl-carrier-protein] synthase II: fabF.

[Other genes on the map]
- ftsI (TL13_0644): Cell division protein FtsI [Peptidoglycan synthetase] [K00687]
- atpB (TL13_0789): ATP synthase A chain [K02108]
- atpF (TL13_0790): ATP synthase B chain [K02109]
- atpE (TL13_0788): ATP synthase C chain [K02110]
- atpA (TL13_0792): ATP synthase alpha chain [K02111; EC 7.1.2.2, 7.2.2.1]
- atpD (TL13_0794): ATP synthase beta chain [K02112; EC 7.1.2.2, 7.2.2.1]
- atpH (TL13_0791): ATP synthase delta chain [K02113]
- atpC (TL13_0795): ATP synthase epsilon chain [K02114]
- atpG (TL13_0793): ATP synthase gamma chain [K02115]
- nagA (TL13_1153): Glucosamine-6-phosphate deaminase [K02564; EC 3.5.99.6]
- TL13_0150: Multimodular transpeptidase-transglycosylase [K03693]
- TL13_1558: NADH dehydrogenase in cluster with putative pheromone precursor [K03885; EC 1.6.5.9]
- TL13_0436: Multimodular transpeptidase-transglycosylase / Penicillin-binding protein 1A/1B (PBP1) [K05366; EC 2.4.99.28, 3.4.16.4]
- TL13_1657: D-alanyl-D-alanine carboxypeptidase [K07258; EC 3.4.16.4]
- TL13_1056: D-alanyl-D-alanine carboxypeptidase [K07260; EC 3.4.17.14]
- TL13_1788: Multimodular transpeptidase-transglycosylase [K12555; EC 2.4.99.28, 3.4.16.4]
- ftsI (TL13_1544): Cell division protein FtsI [Peptidoglycan synthetase] [K12556]

[Modules complete in this genome]
- Valine/isoleucine biosynthesis, pyruvate => valine / 2-oxobutanoate => isoleucine (M00019)
- Serine biosynthesis, glycerate-3P => serine (M00020)
- Cysteine biosynthesis, serine => cysteine (M00021)
- C10-C20 isoprenoid biosynthesis, bacteria (M00364)
- De novo purine biosynthesis, PRPP + glutamine => IMP (M00048)
- Adenine ribonucleotide biosynthesis, IMP => ADP,ATP (M00049)
- Guanine ribonucleotide biosynthesis, IMP => GDP,GTP (M00050)
- Pyrimidine ribonucleotide biosynthesis, UMP => UDP/UTP,CDP/CTP (M00052)
- Deoxyribonucleotide biosynthesis, ADP/GDP/CDP/UDP => dATP/dGTP/dCTP/dUTP (M00053)
- C1-unit interconversion, prokaryotes (M00140)
- Citrate cycle, first carbon oxidation, oxaloacetate => 2-oxoglutarate (M00010)
- Glycolysis, core module involving three-carbon compounds (M00002)
- Pentose phosphate pathway (Pentose phosphate cycle) (M00004)
- PRPP biosynthesis, ribose-5P => PRPP (M00005)
- Pentose phosphate pathway, oxidative phase, glucose-6P => ribulose-5P (M00006)
- Glycolysis (Embden-Meyerhof pathway), glucose => pyruvate (M00001)
- Pentose phosphate pathway, non-oxidative phase, fructose-6P => ribose-5P (M00007)
- Proline biosynthesis, glutamate => proline (M00015)
- Methionine biosynthesis, aspartate => homoserine => methionine (M00017)
- Threonine biosynthesis, aspartate => homoserine => threonine (M00018)
- Coenzyme A biosynthesis, pantothenate => CoA (M00120)
- UDP-Glc biosynthesis, Glc => UDP-Glc (M00549)
- Ascorbate degradation, ascorbate => D-xylulose-5P (M00550)
- Galactose degradation, Leloir pathway, galactose => alpha-D-glucose-1P (M00632)
- UDP-Gal biosynthesis, Gal => UDP-Gal (M00554)
- Isoleucine biosynthesis, threonine => 2-oxobutanoate => isoleucine (M00570)
- F-type ATPase, prokaryotes and chloroplasts (M00157)
- Phosphate acetyltransferase-acetate kinase pathway, acetyl-CoA => acetate (M00579)
- Leucine biosynthesis, 2-oxoisovalerate => 2-oxoisocaproate (M00432)
- Fatty acid biosynthesis, initiation (M00082)
- Fatty acid biosynthesis, elongation (M00083)
- Pyruvate oxidation, pyruvate => acetyl-CoA (M00307)
- Arginine biosynthesis, ornithine => arginine (M00844)
- Glycogen degradation, glycogen => glucose-6P (M00855)
- dTDP-L-Rha biosynthesis, Glc-1P => dTDP-L-Rha (M00793)
- Glycogen biosynthesis, glucose-1P => glycogen/starch (M00854)
- Pyrimidine deoxyribonucleotide biosynthesis, UDP => dTTP (M00938)
- CMP-Neu5Ac biosynthesis, bacteria, UDP-GlcNAc => CMP-Neu5Ac (M00922)
- UDP-GlcNAc biosynthesis, prokaryotes, Fru-6P => UDP-GlcNAc (M00909)
- UDP-MurNAc biosynthesis, Fru-6P => UDP-MurNAc (M00995)
- UDP-Galf biosynthesis, UDP-Glc => UDP-Galf (M01004)

[Related pathways]
- Glycolysis / Gluconeogenesis; Citrate cycle (TCA cycle); Pentose phosphate pathway; Pentose and glucuronate interconversions; Fructose and mannose metabolism; Galactose metabolism; Ascorbate and aldarate metabolism; Fatty acid biosynthesis; Fatty acid degradation; Ubiquinone and other terpenoid-quinone biosynthesis; Oxidative phosphorylation; Arginine biosynthesis; Purine metabolism; Pyrimidine metabolism; Alanine, aspartate and glutamate metabolism; Glycine, serine and threonine metabolism; Monobactam biosynthesis; Cysteine and methionine metabolism; Valine, leucine and isoleucine degradation; Valine, leucine and isoleucine biosynthesis; Lysine biosynthesis; Lysine degradation; Arginine and proline metabolism; Carbapenem biosynthesis; Tyrosine metabolism; Phenylalanine metabolism; Benzoate degradation; Tryptophan metabolism; Phenylalanine, tyrosine and tryptophan biosynthesis; Novobiocin biosynthesis; Taurine and hypotaurine metabolism; Selenocompound metabolism; Cyanoamino acid metabolism; D-Amino acid metabolism; Glutathione metabolism; Starch and sucrose metabolism; Other glycan degradation; Amino sugar and nucleotide sugar metabolism; Streptomycin biosynthesis; Polyketide sugar unit biosynthesis; Acarbose and validamycin biosynthesis; O-Antigen nucleotide sugar biosynthesis; O-Antigen repeat unit biosynthesis; Exopolysaccharide biosynthesis; Peptidoglycan biosynthesis; Teichoic acid biosynthesis; Glycerolipid metabolism; Inositol phosphate metabolism; Glycerophospholipid metabolism; Sphingolipid metabolism; Pyruvate metabolism; Xylene degradation; Chloroalkane and chloroalkene degradation; Naphthalene degradation; Aminobenzoate degradation; Glyoxylate and dicarboxylate metabolism; Propanoate metabolism; Styrene degradation; Butanoate metabolism; C5-Branched dibasic acid metabolism; One carbon pool by folate; Methane metabolism; Carbon fixation by Calvin cycle; Other carbon fixation pathways; Thiamine metabolism; Riboflavin metabolism; Vitamin B6 metabolism; Nicotinate and nicotinamide metabolism; Pantothenate and CoA biosynthesis; Biotin metabolism; Lipoic acid metabolism; Folate biosynthesis; Terpenoid backbone biosynthesis; Nitrogen metabolism; Sulfur metabolism
